2-methylcitrate cycle II in Serinicoccus marinus
Subsystem of Serinicoccus-marinus (paromita98/RECONSTRUCTION-OF-GENOME-SCALE-METABOLIC-MODEL), a genome-scale metabolic model of Serinicoccus marinus. It holds 7 reactions and 5 genes.

1. (2S,3R)-3-hydroxybutane-1,2,3-tricarboxylate pyruvate-lyase (succinate-forming) (rxn00289_c0), EC 4.1.3.30
   Methylisocitrate <=> Pyruvate + Succinate  (cytosol)
   Genes: NZ_CP043808_1_68846_69664

2. methyisocitrate lyase, mitochondrial (rxn09402_c0), EC 4.1.3.30
   2-Methylcitrate <=> Pyruvate + Succinate  (cytosol)
   Genes: NZ_CP043808_1_68846_69664

3. Propanoate:CoA ligase (AMP-forming) (rxn00674_c0), EC 6.2.1.17
   ATP + CoA + Propionate => PPi + H+ + AMP + Propionyl-CoA  (cytosol)
   Genes: NZ_CP043808_1_2086131_2084245 or NZ_CP043808_1_3177678_3175936

4. propanoyl-CoA:oxaloacetate C-propanoyltransferase (thioester-hydrolysing, 1-carboxyethyl-forming) (rxn00679_c0), EC 2.3.3.5, 4.1.3.31
   H2O + Oxaloacetate + Propionyl-CoA => H+ + CoA + 2-Methylcitrate  (cytosol)
   Genes: NZ_CP043808_1_69723_70835

5. ATP:propanoate adenylyltransferase (rxn00986_c0), EC 6.2.1.17
   ATP + Propionate => PPi + Propionyladenylate  (cytosol)
   Genes: NZ_CP043808_1_2086131_2084245 or NZ_CP043808_1_3177678_3175936

6. Propionyladenylate:CoA propionyltransferase (rxn00675_c0), EC 6.2.1.17
   CoA + Propionyladenylate => H+ + AMP + Propionyl-CoA  (cytosol)
   Genes: NZ_CP043808_1_2086131_2084245 or NZ_CP043808_1_3177678_3175936

7. (2S,3R)-3-Hydroxybutane-1,2,3-tricarboxylate hydro-lyase (rxn03061_c0), EC 4.2.1.99
   Methylisocitrate <=> H2O + cis-2-Methylaconitate  (cytosol)
   Genes: NZ_CP043808_1_1453681_1456494

Genes: NZ_CP043808_1_68846_69664, NZ_CP043808_1_2086131_2084245, NZ_CP043808_1_3177678_3175936, NZ_CP043808_1_69723_70835, NZ_CP043808_1_1453681_1456494